phaeogem Ectocarpus sp6 SP, a genome-scale metabolic model of Ectocarpus: subsystems with one or two reactions (part 9 of 11)

sphingolipid biosynthesis (mammals)
1. ceramide:phosphatidylcholine cholinephosphotransferase (RXN-15211)
   a sphingosine ceramide + a phosphatidylcholine -> an N-acyl-sphingosylphosphorylcholine + a 1,2-diacyl-sn-glycerol  (cytosol)
   Genes: Ecto_sp6_S_contig88_17890_1
2. Sphingomyelin cholinephosphohydrolase (RXN-15212)
   an N-acyl-sphingosylphosphorylcholine + H2O -> a sphingosine ceramide + phosphocholine + H+  (cytosol)
   Genes: (Ecto_sp6_S_contig81_17337_1) or (Ecto_sp6_S_contig96_18630_1)

gliotoxin biosynthesis
1. RXN-15682
   3-benzyl-3,6 -bis(cysteinylglycine)- 6-(hydroxymethyl)-diketopiperazine + 2 H2O -> 3-benzyl-3,6 -bis(cysteinyl)- 6-(hydroxymethyl)-diketopiperazine + 2 glycine  (cytosol)
   Genes: Ecto_sp6_S_contig53_13834_1
2. FAD-dependent 3-benzyl-3,6 -dithio-6-(hydroxymethyl)-diketopiperazine dithiol oxidase (RXN-15684)
   3-benzyl-3,6 -dithio-6-(hydroxymethyl)-diketopiperazine + dioxygen -> 3-benzyl-3,6 -disulfide-6-(hydroxymethyl)-diketopiperazine + hydrogen peroxide  (cytosol)
   Genes: (Ecto_sp6_S_contig8_17056_1) or (Ecto_sp6_S_contig45_12426_1) or (Ecto_sp6_S_contig27_8247_1) or (Ecto_sp6_S_contig38_10992_1) or (Ecto_sp6_S_contig144_3782_1 and Ecto_sp6_S_contig144_3780_1) or (Ecto_sp6_S_contig1_199_1) or (Ecto_sp6_S_contig13_2666_1)

nitrate reduction IX (dissimilatory)
1. glycerol-3-phosphate dehydrogenase (quinone) (RXN-15740)
   a menaquinone + sn-glycerol 3-phosphate -> a menaquinol + glycerone phosphate  (cytosol)
   Genes: (Ecto_sp6_S_contig8_17161_1) or (Ecto_sp6_S_contig25_7758_1) or (Ecto_sp6_S_contig8_17155_1) or (Ecto_sp6_S_contig6_14675_1)

glycerol-3-phosphate to hydrogen peroxide electron transport
1. glycerol-3-phosphate dehydrogenase (quinone) (RXN-15740)
   a menaquinone + sn-glycerol 3-phosphate -> a menaquinol + glycerone phosphate  (cytosol)
   Genes: (Ecto_sp6_S_contig8_17161_1) or (Ecto_sp6_S_contig25_7758_1) or (Ecto_sp6_S_contig8_17155_1) or (Ecto_sp6_S_contig6_14675_1)

nitrate reduction I (denitrification)
1. nitrite reductase (NO-forming) (RXN-15838)
   nitrite + a reduced cytochrome c551 + 2 H+ <-> an oxidized cytochrome c551 + nitric oxide + H2O  (extracellular)
   Genes: (Ecto_sp6_S_contig170_4986_1) or (Ecto_sp6_S_contig89_17921_1) or (Ecto_sp6_S_contig170_4987_1)

starch degradation I
1. RXN-15909
   a linear malto-oligosaccharide + H2O -> β-maltose  (cytosol)
   Genes: (Ecto_sp6_S_contig52_13747_1) or (Ecto_sp6_S_contig13_2833_1)
2. alpha-D-Glucoside glucohydrolase (RXN-15910)
   maltose + H2O -> 2 D-glucopyranose  (cytosol)
   Genes: (Ecto_sp6_S_contig117_1804_1) or (Ecto_sp6_S_contig82_17473_1) or (Ecto_sp6_S_contig14_3442_1)

phycoerythrobilin biosynthesis II
1. RXN-15985
   (3Z)-phycoerythrobilin -> (3E)-phycoerythrobilin  (cytosol)
2. RXN-17523
   protoheme + 3 dioxygen + 6 a reduced ferredoxin [iron-sulfur] cluster + 8 H+ -> (Z,Z)-biliverdin-IX α + Fe2+ + carbon monoxide + 6 an oxidized ferredoxin [iron-sulfur] cluster + 3 H2O  (cytosol)
   Genes: Ecto_sp6_S_contig32_9743_1

stigma estolide biosynthesis
1. RXN-16121
   1-[18-hydroxyoeoyl]-2-[18-hydroxy-lioleoyl]-sn-glycerol 3-phosphate + H2O -> 1-[18-hydroxyoeoyl]-2-[18-hydroxy-linoleoyl]-sn-glycerol + phosphate  (cytosol)
   Genes: (Ecto_sp6_S_contig83_17544_1) or (Ecto_sp6_S_contig76_16675_1) or (Ecto_sp6_S_contig101_801_1) or (Ecto_sp6_S_contig37_10711_1) or (Ecto_sp6_S_contig22_6775_1) or (Ecto_sp6_S_contig18_5250_1) or (Ecto_sp6_S_contig12_2113_1)

sulfide oxidation III (to sulfite)
1. RXN-16574
   S-sulfinatoglutathione + H2O -> glutathione + sulfite + H+  (cytosol)

sulfur oxidation I (aerobic)
1. RXN-16574
   S-sulfinatoglutathione + H2O -> glutathione + sulfite + H+  (cytosol)

protein N-glycosylation (Haloferax volcanii)
1. RXN-16602
   ω-saturated C55 dolichol phosphate + GDP-α-D-mannose -> β-D-mannosyl-(C55 ω-saturated dolichyl phosphate) + GDP  (cytosol)
   Genes: (Ecto_sp6_S_contig9_18052_1) or (Ecto_sp6_S_contig39_11062_1) or (Ecto_sp6_S_contig34_10112_1)

L-cysteine biosynthesis II (tRNA-dependent)
1. RXN-16637
   an L-cysteinyl-[tRNACys] + H2O -> L-cysteine + a tRNACys + H+  (cytosol)
   Genes: (Ecto_sp6_S_contig17_4783_1) or (Ecto_sp6_S_contig99_18838_1) or (Ecto_sp6_S_contig213_6688_1 and Ecto_sp6_S_contig37_10798_1) or (Ecto_sp6_S_contig58_14348_1) or (Ecto_sp6_S_contig99_18864_1) or (Ecto_sp6_S_contig37_10769_1) or (Ecto_sp6_S_contig16_4399_1)

tRNA-uridine 2-thiolation (mammalian mitochondria)
1. RXN-16821
   a [3-mercaptopyruvate sulfurtransferase]-S-sulfanyl-L-cysteine + a 5-taurinomethyluridine in tRNA + ATP + a reduced two electron carrier -> a 5-taurinomethyl-2-thiouridine in tRNA + a [3-mercaptopyruvate sulfurtransferase]-L-cysteine + AMP + diphosphate + an oxidized electron carrier + H+  (cytosol)
   Genes: (Ecto_sp6_S_contig13_2766_1) or (Ecto_sp6_S_contig80_17263_1)

geraniol biosynthesis (cytosol)
1. RXN-17104
   geranyl diphosphate + H2O -> geranyl monophosphate + phosphate + H+  (cytosol)
   Genes: Ecto_sp6_S_contig36_10563_1

chlorophyll a degradation II
1. RXN-17253
   epoxypheophorbide a + H2O -> red chlorophyll catabolite  (cytosol)

chlorophyll a degradation I
1. RXN-17253
   epoxypheophorbide a + H2O -> red chlorophyll catabolite  (cytosol)

bacteriochlorophyll b biosynthesis
1. RXN-17480
   bacteriochlorophyllide b + geranylgeranyl diphosphate + H+ -> geranylgeranyl bacteriochlorophyllide b + diphosphate  (cytosol)
   Genes: Ecto_sp6_S_contig45_12469_1

heme degradation II
1. RXN-17523
   protoheme + 3 dioxygen + 6 a reduced ferredoxin [iron-sulfur] cluster + 8 H+ -> (Z,Z)-biliverdin-IX α + Fe2+ + carbon monoxide + 6 an oxidized ferredoxin [iron-sulfur] cluster + 3 H2O  (cytosol)
   Genes: Ecto_sp6_S_contig32_9743_1

phycoviolobilin biosynthesis
1. RXN-17523
   protoheme + 3 dioxygen + 6 a reduced ferredoxin [iron-sulfur] cluster + 8 H+ -> (Z,Z)-biliverdin-IX α + Fe2+ + carbon monoxide + 6 an oxidized ferredoxin [iron-sulfur] cluster + 3 H2O  (cytosol)
   Genes: Ecto_sp6_S_contig32_9743_1

phycocyanobilin biosynthesis
1. RXN-17523
   protoheme + 3 dioxygen + 6 a reduced ferredoxin [iron-sulfur] cluster + 8 H+ -> (Z,Z)-biliverdin-IX α + Fe2+ + carbon monoxide + 6 an oxidized ferredoxin [iron-sulfur] cluster + 3 H2O  (cytosol)
   Genes: Ecto_sp6_S_contig32_9743_1

acetone degradation I (to methylglyoxal)
1. RXN-17626
   1,1-dihydroxypropan-2-one -> methylglyoxal + H2O  (cytosol)

plasmalogen degradation
1. RXN-17737
   a 1-(1-alkenyl)-sn-glycero-3-phosphocholine + H2O -> a 1-alk-1-enyl-sn-glycerol + phosphocholine + H+  (cytosol)
   Genes: Ecto_sp6_S_contig96_18630_1
2. RXN-17738
   a 1-O-(alk-1-enyl)-sn-glycero-3-phosphoethanolamine + H2O -> a 1-alk-1-enyl-sn-glycerol + O-phosphoethanolamine + H+  (cytosol)
   Genes: Ecto_sp6_S_contig96_18630_1

glyphosate degradation II
1. RXN-17951
   glyphosate + dioxygen + H2O -> (aminomethyl)phosphonate + glyoxylate + hydrogen peroxide  (cytosol)
   Genes: Ecto_sp6_S_contig45_12428_1

lupulone and humulone biosynthesis
1. RXN-18446
   ATP + 3-methylbutanoate + coenzyme A -> diphosphate + AMP + 3-methylbutanoyl-CoA  (cytosol)
   Genes: Ecto_sp6_S_contig125_2419_1

colupulone and cohumulone biosynthesis
1. RXN-18447
   ATP + isobutanoate + coenzyme A -> diphosphate + AMP + isobutanoyl-CoA  (cytosol)
   Genes: Ecto_sp6_S_contig125_2419_1

adlupulone and adhumulone biosynthesis
1. RXN-18448
   ATP + 2-methylbutanoate + coenzyme A -> diphosphate + AMP + (2S)-2-methylbutanoyl-CoA  (cytosol)
   Genes: Ecto_sp6_S_contig125_2419_1

nitrate reduction X (dissimilatory, periplasmic)
1. ubiquinol-cytochrome-c reductase (RXN-18584)
   a ubiquinol [cytosol] + 2 an oxidized [NapC protein] [extracellular] -> a ubiquinone [cytosol] + 2 H+ [extracellular] + 2 a reduced [NapC protein] [extracellular]
   Genes: (Ecto_sp6_S_contig16_4495_1) or (Ecto_sp6_S_contig7_16180_1) or (Ecto_sp6_S_contig37_10719_1) or (Ecto_sp6_S_contig63_15253_1) or (Ecto_sp6_S_contig65_15387_1) or (Ecto_sp6_S_contig323_9819_1) or (Ecto_sp6_S_contig37_10715_1)
2. sn-glycerol 3-phosphate:ubiquinone oxidoreductase (RXN0-5260)
   a ubiquinone + sn-glycerol 3-phosphate -> a ubiquinol + glycerone phosphate  (cytosol)
   Genes: (Ecto_sp6_S_contig25_7758_1) or (Ecto_sp6_S_contig6_14675_1) or (Ecto_sp6_S_contig8_17161_1) or (Ecto_sp6_S_contig8_17155_1)

D-erythronate degradation II
1. RXN-18591
   D-erythronate + NAD+ -> 2-dehydro-D-erythronate + NADH + H+  (cytosol)
   Genes: Ecto_sp6_S_contig35_10473_1 and Ecto_sp6_S_contig35_10472_1

formate to nitrite electron transfer
1. ubiquinol-cytochrome-c reductase (RXN-18604)
   a menaquinol [cytosol] + 2 an oxidized [NrfB protein] [extracellular] -> a menaquinone [cytosol] + 2 a reduced [NrfB protein] [extracellular] + 2 H+ [extracellular]
   Genes: (Ecto_sp6_S_contig7_16180_1) or (Ecto_sp6_S_contig16_4495_1) or (Ecto_sp6_S_contig63_15253_1) or (Ecto_sp6_S_contig37_10719_1) or (Ecto_sp6_S_contig323_9819_1) or (Ecto_sp6_S_contig37_10715_1) or (Ecto_sp6_S_contig65_15387_1)

protein SAMPylation and SAMP-mediated thiolation
1. RXN-18693
   a thiocarboxylated [SAMP] C-terminal glycine + a uridine34 in tRNA + ATP + H2O -> a [SAMP] C-terminal glycine + a 2-thiouridine34 in tRNA + AMP + diphosphate + 2 H+  (cytosol)
   Genes: (Ecto_sp6_S_contig13_2766_1) or (Ecto_sp6_S_contig80_17263_1)
2. RXN-18694
   cyclic pyranopterin phosphate + 2 a thiocarboxylated [SAMP] C-terminal glycine + H2O -> 2 a [SAMP] C-terminal glycine + molybdopterin + 4 H+  (cytosol)
   Genes: (Ecto_sp6_S_contig76_16692_1) or (Ecto_sp6_S_contig26_7870_1)

protein NEDDylation
1. RXN-18740
   an [E2 NEDD8-conjugating enzyme]-S-[NEDD8-protein]-yl-L-cysteine + a [cullin]-L-lysine -> an [E2 NEDD8-conjugating enzyme]-L-cysteine + a [cullin]-N6-[NEDD8-protein]-yl-L-lysine + H+  (cytosol)
   Genes: (Ecto_sp6_S_contig104_949_1) or (Ecto_sp6_S_contig4_11667_1) or (Ecto_sp6_S_contig104_949_1 and Ecto_sp6_S_contig104_946_1) or (Ecto_sp6_S_contig104_946_1)
2. NEDD8 activating enzyme (RXN-18742)
   an [E1 NEDD8-activating enzyme]-L-cysteine + a [NEDD8] C-terminal glycine + ATP -> an [E1 NEDD8-activating enzyme]-S-[NEDD8 protein]-yl-L-cysteine + AMP + diphosphate  (cytosol)
   Genes: (Ecto_sp6_S_contig48_12859_1) or (Ecto_sp6_S_contig48_12860_1) or (Ecto_sp6_S_contig48_12859_1 and Ecto_sp6_S_contig48_12860_1) or (Ecto_sp6_S_contig116_1768_1)

firefly bioluminescence
1. Hydroquinone:oxygen oxidoreductase (RXN-18851)
   2 hydroquinone + dioxygen -> 2 1,4-benzoquinone + 2 H2O  (cytosol)
   Genes: (Ecto_sp6_S_contig152_4244_1) or (Ecto_sp6_S_contig22_6848_1)

nickel cofactor biosynthesis
1. RXN-19051
   Ni2+ + pyridin-1-ium-3,5-bisthiocarboxylate mononucleotide -> pyridin-1-ium-3-thioamide-5-thiocarboxylate mononucleotide Ni pincer complex + 2 H+  (cytosol)
   Genes: Ecto_sp6_S_contig3_9149_1

flexixanthin biosynthesis
1. RXN-19178
   3,4-didehydrorhodopin -> myxocoxanthin  (cytosol)
   Genes: Ecto_sp6_S_contig35_10401_1

adenosylcobalamin salvage from cobalamin
1. RXN-19334
   2 cob(II)alamin-[corrinoid adenosyltranferase] + a [reduced flavoprotein] -> 2 H+ + 2 cob(I)alamin-[corrinoid adenosyltranferase] + an [oxidized flavoprotein]  (cytosol)
2. RXN-19341
   2 cob(I)alamin + an [oxidized flavoprotein] + 2 H+ -> 2 cob(II)alamin + a [reduced flavoprotein]  (cytosol)

adenosylcobinamideGDP salvage from cobinamide II
1. RXN-19338
   a [reduced flavoprotein] + 2 [corrinoid adenosyltranferase]-cob(II)inamide -> an [oxidized flavoprotein] + 2 H+ + 2 [corrinoid adenosyltranferase]-cob(I)inamide  (cytosol)

adenosylcobinamide-GDP salvage from cobinamide I
1. RXN-19338
   a [reduced flavoprotein] + 2 [corrinoid adenosyltranferase]-cob(II)inamide -> an [oxidized flavoprotein] + 2 H+ + 2 [corrinoid adenosyltranferase]-cob(I)inamide  (cytosol)

ricinoleate biosynthesis
1. RXN-19426
   a 1-acyl,2-oleoyl-sn-glycerol + CDP-choline -> a 1-acyl-2-oleoyl-sn-glycero-3-phosphocholine + CMP + H+  (cytosol)
   Genes: (Ecto_sp6_S_contig159_4363_1 and Ecto_sp6_S_contig139_3379_1) or (Ecto_sp6_S_contig31_9432_1) or (Ecto_sp6_S_contig53_13843_1) or (Ecto_sp6_S_contig4_11368_1) or (Ecto_sp6_S_contig159_4363_1 and Ecto_sp6_S_contig139_3379_1 and Ecto_sp6_S_contig31_9432_1) or (Ecto_sp6_S_contig159_4363_1) or (Ecto_sp6_S_contig139_3379_1)

petrobactin biosynthesis
1. holo-[acyl-carrier-protein] synthase (RXN-19493)
   an apo-[aryl-carrier protein] + coenzyme A -> adenosine 3',5'-bisphosphate + a holo-[aryl-carrier protein] + H+  (cytosol)
   Genes: (Ecto_sp6_S_contig33_9928_1) or (Ecto_sp6_S_contig61_14908_1) or (Ecto_sp6_S_contig61_14909_1)

S-(6-hydroxy-4-methylhexan-4-yl)-L-cysteinylglycine degradation
1. RXN-19544
   S-(6-hydroxy-4-methylhexan-4-yl)-L-cysteine + H2O -> 3-methyl-3-sulfanylhexan-1-ol + pyruvate + ammonium  (cytosol)
   Genes: (Ecto_sp6_S_contig90_18344_1) or (Ecto_sp6_S_contig129_2626_1) or (Ecto_sp6_S_contig12_2012_1) or (Ecto_sp6_S_contig14_3429_1) or (Ecto_sp6_S_contig4_11456_1)

ophthalmate biosynthesis
1. RXN-20400
   L-glutamate + (S)-2-aminobutanoate + ATP -> γ-L-glutamyl-(S)-2-aminobutanoate + ADP + phosphate + H+  (cytosol)
   Genes: (Ecto_sp6_S_contig159_4365_1 and Ecto_sp6_S_contig36_10615_1) or (Ecto_sp6_S_contig1_181_1) or (Ecto_sp6_S_contig1_181_1 and Ecto_sp6_S_contig159_4365_1 and Ecto_sp6_S_contig36_10615_1)
2. RXN-20401
   glycine + γ-L-glutamyl-(S)-2-aminobutanoate + ATP -> ophthalmate + ADP + phosphate + H+  (cytosol)
   Genes: (Ecto_sp6_S_contig24_7364_1) or (Ecto_sp6_S_contig6_14751_1)

bryostatin biosynthesis
1. RXN-20481
   malonyl-CoA + a holo [BryU acyl-carrier protein] -> coenzyme A + a malonyl-[BryU acyl-carrier protein]  (cytosol)
   Genes: (Ecto_sp6_S_contig6_14686_1) or (Ecto_sp6_S_contig43_12242_1)
2. RXN-20482
   malonyl-CoA + a holo [BryP acyl-carrier protein] -> a malonyl-[BryP acyl-carrier protein] + coenzyme A  (cytosol)
   Genes: (Ecto_sp6_S_contig6_14686_1) or (Ecto_sp6_S_contig43_12242_1)

pederin biosynthesis
1. RXN-20490
   malonyl-CoA + a holo [PedD acyl-carrier protein] -> coenzyme A + a malonyl-[PedD acyl-carrier protein]  (cytosol)
   Genes: (Ecto_sp6_S_contig6_14686_1) or (Ecto_sp6_S_contig43_12242_1)
2. RXN-20498
   malonyl-CoA + a holo [PedN acyl-carrier protein] -> coenzyme A + a malonyl[PedN acyl-carrier protein]  (cytosol)
   Genes: (Ecto_sp6_S_contig6_14686_1) or (Ecto_sp6_S_contig43_12242_1)

ceramide degradation by alpha-oxidation
1. RXN-20504
   a (2'R)-2'-hydroxy-phytoceramide + H2O -> a phytosphingosine + a (2R)-2-hydroxy even numbered straight chain 2,3,4-saturated fatty acid  (cytosol)
   Genes: Ecto_sp6_S_contig54_13982_1

anandamide lipoxygenation
1. RXN-20575
   anandamide + dioxygen -> (15S)-hydroperoxyanandamide  (cytosol)
   Genes: Ecto_sp6_S_contig210_6682_1 and Ecto_sp6_S_contig210_6681_1 and Ecto_sp6_S_contig127_2495_1 and Ecto_sp6_S_contig17_4827_1 and Ecto_sp6_S_contig127_2494_1

lipid IVA biosynthesis (P. putida)
1. RXN-20784
   lipid A disaccharide (P. putida) + ATP -> lipid IVA (P. putida) + ADP + H+  (cytosol)
   Genes: Ecto_sp6_S_contig51_13605_1

fructosyllysine and glucosyllysine metabolism
1. RXN-20900
   keto-D-fructose + L-lysine -> N6-(D-glucosyl)-L-lysine + H2O  (cytosol)

arsenite methylation (bacterial)
1. RXN-21019
   arsenous acid + 3 glutathione -> arsenic triglutathione + 3 H2O  (cytosol)

chlorophyll a2 biosynthesis
1. RXN-21286
   chlorophyllide a2 + phytyl diphosphate + H+ <-> chlorophyll a2 + diphosphate  (cytosol)
   Genes: Ecto_sp6_S_contig45_12469_1

chlorophyll b2 biosynthesis
1. RXN-21291
   chlorophyllide b2 + phytyl diphosphate + 2 H+ -> chlorophyll b2 + diphosphate  (cytosol)
   Genes: (Ecto_sp6_S_contig45_12469_1) or (Ecto_sp6_S_contig4_11454_1)

L-ascorbate degradation V
1. L-Dehydroascorbate lactonohydrolase (RXN-21400)
   dehydroascorbate + H2O -> 2,3-didehydro-L-gulonate  (cytosol)

bis(guanylyl molybdopterin) cofactor sulfurylation
1. IscS (RXN-21566)
   L-cysteine + a [bis(guanylyl molybdopterin) cofactor chaperone]-L-cysteine -> L-alanine + a [bis(guanylyl molybdopterin) cofactor chaperone]-S-sulfanyl-L-cysteine  (cytosol)
   Genes: (Ecto_sp6_S_contig40_11680_1) or (Ecto_sp6_S_contig47_12748_1) or (Ecto_sp6_S_contig5_13367_1) or (Ecto_sp6_S_contig7_16052_1) or (Ecto_sp6_S_contig16_4381_1)

valproate beta-oxidation
1. RXN-21765
   valproyl-CoA + an oxidized electron-transfer flavoprotein + H+ -> (2E)-2-propylpent-2-enoyl-CoA + a reduced electron-transfer flavoprotein  (cytosol)
   Genes: Ecto_sp6_S_contig21_6574_1

mitochondrial L-carnitine shuttle
1. RXN-21778
   an O-(long-chain-acyl)-L-carnitine + coenzyme A -> a long-chain fatty acyl-CoA + L-carnitine  (cytosol)
   Genes: (Ecto_sp6_S_contig14_3447_1) or (Ecto_sp6_S_contig74_16560_1) or (Ecto_sp6_S_contig23_7200_1)
2. RXN-9918
   a long-chain fatty acyl-CoA + L-carnitine -> an O-(long-chain-acyl)-L-carnitine + coenzyme A  (cytosol)
   Genes: (Ecto_sp6_S_contig74_16560_1) or (Ecto_sp6_S_contig14_3447_1) or (Ecto_sp6_S_contig23_7200_1)

Salmonella enterica serotype O:13 O antigen biosynthesis
1. RXN-21887
   UDP-α-D-galactose + α-D-GalNAc-(1→3)-α-D-GlcNAc-PP-Und -> UDP + β-D-Gal-(1→3)-α-D-GalNAc-(1→3)-α-D-GlcNAc-PP-Und + H+  (cytosol)
   Genes: (Ecto_sp6_S_contig45_12485_1) or (Ecto_sp6_S_contig25_7769_1) or (Ecto_sp6_S_contig32_9771_1) or (Ecto_sp6_S_contig34_10150_1) or (Ecto_sp6_S_contig32_9766_1) or (Ecto_sp6_S_contig32_9765_1) or (Ecto_sp6_S_contig32_9756_1) or (Ecto_sp6_S_contig32_9771_1 and Ecto_sp6_S_contig32_9765_1 and Ecto_sp6_S_contig32_9766_1 and Ecto_sp6_S_contig45_12485_1 and Ecto_sp6_S_contig34_10150_1) or (Ecto_sp6_S_contig32_9765_1 and Ecto_sp6_S_contig32_9771_1 and Ecto_sp6_S_contig32_9766_1 and Ecto_sp6_S_contig34_10150_1) or (Ecto_sp6_S_contig21_6602_1)

11-oxyandrogens biosynthesis
1. RXN-21989
   17β-hydroxyandrost-5-en-3-one -> testosterone  (cytosol)
   Genes: (Ecto_sp6_S_contig59_14482_1) or (Ecto_sp6_S_contig2_5890_1)
2. 5-androstene-3,17-dione delta5-delta4-isomerase (RXN66-362)
   androst-5-ene-3,17-dione -> androstenedione  (cytosol)
   Genes: (Ecto_sp6_S_contig59_14482_1) or (Ecto_sp6_S_contig2_5890_1)

lipid IVA biosynthesis (P. gingivalis)
1. RXN-22238
   lipid A disaccharide (P. gingivalis) + ATP -> lipid IVA (P. gingivalis) + ADP + H+  (cytosol)
   Genes: Ecto_sp6_S_contig51_13605_1

lipid IVA biosynthesis (generic)
1. RXN-22485
   a lipid A disaccharide + ATP -> a lipid IVA + ADP + H+  (cytosol)
   Genes: Ecto_sp6_S_contig51_13605_1

dZTP biosynthesis
1. RXN-22497
   2-amino-2'-deoxy-N6-[(2S)-succino]adenylate -> dZMP + fumarate  (cytosol)
   Genes: (Ecto_sp6_S_contig100_740_1) or (Ecto_sp6_S_contig100_738_1) or (Ecto_sp6_S_contig129_2601_1)
2. RXN-22498
   ATP + dZMP -> dZDP + ADP  (cytosol)
   Genes: (Ecto_sp6_S_contig27_8165_1) or (Ecto_sp6_S_contig9_18171_1) or (Ecto_sp6_S_contig81_17382_1)

S-(2-succinyl)-L-cysteine degradation
1. RXN-22606
   L-cysteine + fumarate -> S-(2-succinyl)-L-cysteine  (cytosol)

(3R)-N-[(2S)-1-hydroxy-6-[(3R)-3-isocyanobutanamido]hexan-2-yl]-3-isocyanobutanamide biosynthesis
1. medium-chain fatty acid-CoA ligase (RXN-22660)
   crotonate + a soluble [acyl-carrier protein] + ATP -> a crotonyl-[acp] + AMP + diphosphate  (cytosol)
   Genes: Ecto_sp6_S_contig46_12697_1
2. medium-chain fatty acid-CoA ligase (RXN-22664)
   (3R)-3-isocyanylbutanoate + a soluble [acyl-carrier protein] + ATP -> a (3R)-3-isocyanylbutanoyl-[acp] + AMP + diphosphate  (cytosol)
   Genes: Ecto_sp6_S_contig46_12697_1

tRNA-uridine 2-thiolation and selenation (bacteria)
1. RXN-22700
   L-cysteine + a [TusA]-L-cysteine -> L-alanine + a [TusA sulfur-carrier protein]-S-sulfanyl-L-cysteine  (cytosol)
   Genes: (Ecto_sp6_S_contig40_11680_1) or (Ecto_sp6_S_contig47_12748_1) or (Ecto_sp6_S_contig7_16052_1) or (Ecto_sp6_S_contig5_13367_1) or (Ecto_sp6_S_contig16_4381_1)
2. RXN0-2023
   a uridine34 in tRNA + a [tRNA-uridine 2-sulfurtransferase]-S-sulfanyl-L-cysteine + ATP + a reduced two electron carrier -> a 2-thiouridine34 in tRNA + a [tRNA-uridine 2-sulfurtransferase]-L-cysteine + AMP + diphosphate + an oxidized electron carrier + H+  (cytosol)
   Genes: (Ecto_sp6_S_contig13_2766_1) or (Ecto_sp6_S_contig80_17263_1)

gallate degradation II
1. 4-Hydroxy-4-carboxymethyl-2-oxoglutarate pyruvate-lyase (RXN-2464)
   2-hydroxy-4-oxobutane-1,2,4-tricarboxylate <-> pyruvate + oxaloacetate  (cytosol)
   Genes: Ecto_sp6_S_contig73_16424_1

gallate degradation I
1. 4-Hydroxy-4-carboxymethyl-2-oxoglutarate pyruvate-lyase (RXN-2464)
   2-hydroxy-4-oxobutane-1,2,4-tricarboxylate <-> pyruvate + oxaloacetate  (cytosol)
   Genes: Ecto_sp6_S_contig73_16424_1

methylgallate degradation
1. 4-Hydroxy-4-carboxymethyl-2-oxoglutarate pyruvate-lyase (RXN-2464)
   2-hydroxy-4-oxobutane-1,2,4-tricarboxylate <-> pyruvate + oxaloacetate  (cytosol)
   Genes: Ecto_sp6_S_contig73_16424_1

beta-alanine degradation II
1. 3-Oxopropanoate:NAD+ oxidoreductase (decarboxylating, (RXN-2902)
   3-oxopropanoate + coenzyme A + NAD+ -> acetyl-CoA + CO2 + NADH  (cytosol)
   Genes: (Ecto_sp6_S_contig34_10106_1) or (Ecto_sp6_S_contig119_1922_1) or (Ecto_sp6_S_contig372_10826_1) or (Ecto_sp6_S_contig74_16497_1)

beta-alanine degradation I
1. 3-Oxopropanoate:NAD+ oxidoreductase (decarboxylating, (RXN-2902)
   3-oxopropanoate + coenzyme A + NAD+ -> acetyl-CoA + CO2 + NADH  (cytosol)
   Genes: (Ecto_sp6_S_contig34_10106_1) or (Ecto_sp6_S_contig119_1922_1) or (Ecto_sp6_S_contig372_10826_1) or (Ecto_sp6_S_contig74_16497_1)

propanoyl-CoA degradation II
1. 3-Oxopropanoate:NAD+ oxidoreductase (decarboxylating, (RXN-2902)
   3-oxopropanoate + coenzyme A + NAD+ -> acetyl-CoA + CO2 + NADH  (cytosol)
   Genes: (Ecto_sp6_S_contig34_10106_1) or (Ecto_sp6_S_contig119_1922_1) or (Ecto_sp6_S_contig372_10826_1) or (Ecto_sp6_S_contig74_16497_1)
2. rxn02261 (RXN-6384)
   3-hydroxypropanoyl-CoA + H2O -> H+ + 3-hydroxypropanoate + coenzyme A  (cytosol)
   Genes: (Ecto_sp6_S_contig85_17662_1) or (Ecto_sp6_S_contig17_4875_1)

isoflavonoid biosynthesis I
1. flavanone lyase (decyclizing) (RXN-3221)
   isoliquiritigenin -> (2S)-liquiritigenin  (cytosol)
   Genes: (Ecto_sp6_S_contig33_9973_1 and Ecto_sp6_S_contig33_9971_1 and Ecto_sp6_S_contig33_9972_1) or (Ecto_sp6_S_contig33_9973_1 and Ecto_sp6_S_contig33_9972_1) or (Ecto_sp6_S_contig33_9971_1) or (Ecto_sp6_S_contig33_9973_1) or (Ecto_sp6_S_contig33_9972_1) or (Ecto_sp6_S_contig172_5015_1) or (Ecto_sp6_S_contig31_9422_1)

echinatin biosynthesis
1. flavanone lyase (decyclizing) (RXN-3221)
   isoliquiritigenin -> (2S)-liquiritigenin  (cytosol)
   Genes: (Ecto_sp6_S_contig33_9973_1 and Ecto_sp6_S_contig33_9971_1 and Ecto_sp6_S_contig33_9972_1) or (Ecto_sp6_S_contig33_9973_1 and Ecto_sp6_S_contig33_9972_1) or (Ecto_sp6_S_contig33_9971_1) or (Ecto_sp6_S_contig33_9973_1) or (Ecto_sp6_S_contig33_9972_1) or (Ecto_sp6_S_contig172_5015_1) or (Ecto_sp6_S_contig31_9422_1)

canavanine degradation
1. RXN-34
   L-canavanine + H2O -> H+ + L-canaline + urea  (cytosol)
   Genes: (Ecto_sp6_S_contig27_8173_1) or (Ecto_sp6_S_contig87_17801_1) or (Ecto_sp6_S_contig42_12091_1)

ammonia oxidation III
1. RXN-3482
   pyruvate + hydroxylamine -> pyruvic oxime + H2O  (cytosol)

glutamate removal from folates
1. Folatepolyglutamate(n) (RXN-3741)
   a tetrahydrofolate + H2O -> L-glutamate + 5,6,7,8-tetrahydrofolate  (cytosol)
   Genes: Ecto_sp6_S_contig50_13467_1

alkane oxidation
1. RXN-4444
   a long-chain fatty alcohol + dioxygen -> a long-chain fatty aldehyde + hydrogen peroxide  (cytosol)
   Genes: (Ecto_sp6_S_contig14_3663_1) or (Ecto_sp6_S_contig22_6764_1) or (Ecto_sp6_S_contig121_2305_1 and Ecto_sp6_S_contig128_2583_1)

bacteriochlorophyll d biosynthesis
1. chlorophyllide-a:NADP+ oxidoreductase (RXN-5286)
   chlorophyllide a2 + NADPH + H+ -> chlorophyllide a + NADP+  (cytosol)
   Genes: Ecto_sp6_S_contig10_631_1

bacteriochlorophyll e biosynthesis
1. chlorophyllide-a:NADP+ oxidoreductase (RXN-5286)
   chlorophyllide a2 + NADPH + H+ -> chlorophyllide a + NADP+  (cytosol)
   Genes: Ecto_sp6_S_contig10_631_1

bacteriochlorophyll a biosynthesis
1. chlorophyllide-a:NADP+ oxidoreductase (RXN-5286)
   chlorophyllide a2 + NADPH + H+ -> chlorophyllide a + NADP+  (cytosol)
   Genes: Ecto_sp6_S_contig10_631_1
2. RXN-8788
   bacteriochlorophyllide a + geranylgeranyl diphosphate + H+ -> geranylgeranyl bacteriochlorophyllide a + diphosphate  (cytosol)
   Genes: Ecto_sp6_S_contig45_12469_1

bacteriochlorophyll c biosynthesis
1. chlorophyllide-a:NADP+ oxidoreductase (RXN-5286)
   chlorophyllide a2 + NADPH + H+ -> chlorophyllide a + NADP+  (cytosol)
   Genes: Ecto_sp6_S_contig10_631_1

chlorophyll a biosynthesis I
1. chlorophyllide-a:NADP+ oxidoreductase (RXN-5286)
   chlorophyllide a2 + NADPH + H+ -> chlorophyllide a + NADP+  (cytosol)
   Genes: Ecto_sp6_S_contig10_631_1
2. chlorophyllide-a:phytyl-diphosphate phytyltransferase (RXN1F-66)
   chlorophyllide a + phytyl diphosphate + H+ <-> chlorophyll a + diphosphate  (cytosol)
   Genes: Ecto_sp6_S_contig45_12469_1

chlorophyll a biosynthesis II
1. chlorophyllide-a:NADP+ oxidoreductase (RXN-5286)
   chlorophyllide a2 + NADPH + H+ -> chlorophyllide a + NADP+  (cytosol)
   Genes: Ecto_sp6_S_contig10_631_1
2. RXN-7663
   H+ + chlorophyllide a + geranylgeranyl diphosphate -> geranylgeranyl chlorophyll a + diphosphate  (cytosol)
   Genes: (Ecto_sp6_S_contig45_12469_1) or (Ecto_sp6_S_contig4_11454_1)

phosphatidylcholine resynthesis via glycerophosphocholine
1. diacylglycerol cholinephosphotransferase (RXN-5781)
   a 1,2-diacyl-sn-glycerol + CDP-choline <-> H+ + a phosphatidylcholine + CMP  (cytosol)
   Genes: (Ecto_sp6_S_contig31_9432_1) or (Ecto_sp6_S_contig159_4363_1) or (Ecto_sp6_S_contig159_4363_1 and Ecto_sp6_S_contig139_3379_1) or (Ecto_sp6_S_contig139_3379_1) or (Ecto_sp6_S_contig4_11368_1) or (Ecto_sp6_S_contig53_13843_1) or (Ecto_sp6_S_contig159_4363_1 and Ecto_sp6_S_contig139_3379_1 and Ecto_sp6_S_contig31_9432_1)

diacylglycerol biosynthesis (PUFA enrichment in oilseed)
1. diacylglycerol cholinephosphotransferase (RXN-5781)
   a 1,2-diacyl-sn-glycerol + CDP-choline <-> H+ + a phosphatidylcholine + CMP  (cytosol)
   Genes: (Ecto_sp6_S_contig31_9432_1) or (Ecto_sp6_S_contig159_4363_1) or (Ecto_sp6_S_contig159_4363_1 and Ecto_sp6_S_contig139_3379_1) or (Ecto_sp6_S_contig139_3379_1) or (Ecto_sp6_S_contig4_11368_1) or (Ecto_sp6_S_contig53_13843_1) or (Ecto_sp6_S_contig159_4363_1 and Ecto_sp6_S_contig139_3379_1 and Ecto_sp6_S_contig31_9432_1)

NAD salvage pathway III (to nicotinamide riboside)
1. Nicotinamide ribonucleotide phosphohydrolase (RXN-5841)
   β-nicotinamide D-ribonucleotide + H2O -> 1-(β-D ribofuranosyl)nicotinamide + phosphate  (cytosol)
   Genes: (Ecto_sp6_S_contig20_6248_1) or (Ecto_sp6_S_contig86_17737_1) or (Ecto_sp6_S_contig21_6543_1) or (Ecto_sp6_S_contig160_4624_1) or (Ecto_sp6_S_contig146_3845_1) or (Ecto_sp6_S_contig4_11446_1) or (Ecto_sp6_S_contig40_11763_1) or (Ecto_sp6_S_contig36_10554_1) or (Ecto_sp6_S_contig30_9266_1)

beta-alanine biosynthesis I
1. beta-Aminopropion aldehyde:NAD+ oxidoreductase (RXN-6382)
   3-aminopropanal + NAD(P)+ + H2O -> β-alanine + NAD(P)H + 2 H+  (cytosol)
   Genes: Ecto_sp6_S_contig17_4811_1

beta-alanine biosynthesis IV
1. poylamine oxidase (RXN-9015)
   spermine + dioxygen + H2O -> spermidine + 3-aminopropanal + hydrogen peroxide  (cytosol)
   Genes: (Ecto_sp6_S_contig32_9742_1) or (Ecto_sp6_S_contig81_17344_1)
2. beta-Aminopropion aldehyde:NAD+ oxidoreductase (RXN-6382)
   3-aminopropanal + NAD(P)+ + H2O -> β-alanine + NAD(P)H + 2 H+  (cytosol)
   Genes: Ecto_sp6_S_contig17_4811_1

acrylate degradation
1. rxn02261 (RXN-6384)
   3-hydroxypropanoyl-CoA + H2O -> H+ + 3-hydroxypropanoate + coenzyme A  (cytosol)
   Genes: (Ecto_sp6_S_contig85_17662_1) or (Ecto_sp6_S_contig17_4875_1)
2. 3-Oxopropanoate:NAD+ oxidoreductase (decarboxylating, (RXN-9958)
   3-oxopropanoate + coenzyme A + NAD(P)+ -> CO2 + NAD(P)H + acetyl-CoA  (cytosol)
   Genes: (Ecto_sp6_S_contig34_10106_1) or (Ecto_sp6_S_contig74_16497_1) or (Ecto_sp6_S_contig119_1922_1) or (Ecto_sp6_S_contig372_10826_1)

putrescine degradation IV
1. rxn05118 (RXN-6423)
   4-aminobutanal <-> 1-pyrroline + H2O  (cytosol)

L-asparagine degradation II
1. 2-Oxosuccinamate amidohydrolase (RXN-6562)
   2-oxosuccinamate + H2O -> oxaloacetate + ammonium  (cytosol)
   Genes: (Ecto_sp6_S_contig16_4468_1) or (Ecto_sp6_S_contig55_14102_1) or (Ecto_sp6_S_contig76_16750_1) or (Ecto_sp6_S_contig46_12611_1)

volatile benzenoid biosynthesis I (ester formation)
1. benzoyl-CoA:benzyl alcohol O-benzoyltransferase (RXN-6724)
   benzoyl-CoA + benzyl alcohol -> benzylbenzoate + coenzyme A  (cytosol)
   Genes: Ecto_sp6_S_contig9_18238_1

benzoate biosynthesis I (CoA-dependent, beta-oxidative)
1. benzoyl-CoA:benzyl alcohol O-benzoyltransferase (RXN-6724)
   benzoyl-CoA + benzyl alcohol -> benzylbenzoate + coenzyme A  (cytosol)
   Genes: Ecto_sp6_S_contig9_18238_1

volatile esters biosynthesis (during fruit ripening)
1. benzoyl-CoA:benzyl alcohol O-benzoyltransferase (RXN-6724)
   benzoyl-CoA + benzyl alcohol -> benzylbenzoate + coenzyme A  (cytosol)
   Genes: Ecto_sp6_S_contig9_18238_1

salicortin biosynthesis
1. benzoyl-CoA:benzyl alcohol O-benzoyltransferase (RXN-6724)
   benzoyl-CoA + benzyl alcohol -> benzylbenzoate + coenzyme A  (cytosol)
   Genes: Ecto_sp6_S_contig9_18238_1

abscisic acid biosynthesis
1. 9-cis-epoxycarotenoid dioxygenase (RXN-698)
   9'-cis-neoxanthin + dioxygen -> 2-cis,4-trans-xanthoxin + (3S,5R,6R)-3,5-dihydroxy-6,7-didehydro-5,6-dihydro-12'-apo-β-caroten-12'-al  (cytosol)
   Genes: (Ecto_sp6_S_contig63_15167_1 and Ecto_sp6_S_contig16_4563_1 and Ecto_sp6_S_contig16_4562_1) or (Ecto_sp6_S_contig16_4563_1 and Ecto_sp6_S_contig16_4562_1) or (Ecto_sp6_S_contig16_4563_1) or (Ecto_sp6_S_contig16_4562_1) or (Ecto_sp6_S_contig63_15167_1)

sterculate biosynthesis
1. RXN-7421
   S-adenosyl-L-methionine + a [phospholipid]-oleate -> a [phospholipid]-9,10-methyleneoctadecanoate + H+ + S-adenosyl-L-homocysteine  (cytosol)
   Genes: (Ecto_sp6_S_contig20_6165_1) or (Ecto_sp6_S_contig93_18474_1)

trehalose biosynthesis II
1. RXN-761
   ADP-α-D-glucose + D-glucopyranose 6-phosphate -> α,α-trehalose 6-phosphate + ADP + H+  (cytosol)
   Genes: (Ecto_sp6_S_contig2_5809_1) or (Ecto_sp6_S_contig17_4793_1) or (Ecto_sp6_S_contig2_5809_1 and Ecto_sp6_S_contig17_4793_1) or (Ecto_sp6_S_contig152_4248_1) or (Ecto_sp6_S_contig16_4592_1)
2. Trehalose-6-phosphate phosphohydrolase (TREHALOSEPHOSPHA-RXN)
   α,α-trehalose 6-phosphate + H2O -> α,α-trehalose + phosphate  (cytosol)
   Genes: (Ecto_sp6_S_contig2_5809_1 and Ecto_sp6_S_contig17_4793_1) or (Ecto_sp6_S_contig16_4592_1) or (Ecto_sp6_S_contig6_14616_1) or (Ecto_sp6_S_contig152_4248_1) or (Ecto_sp6_S_contig49_13005_1) or (Ecto_sp6_S_contig49_13007_1) or (Ecto_sp6_S_contig16_4437_1) or (Ecto_sp6_S_contig2_5809_1) or (Ecto_sp6_S_contig17_4793_1) or (Ecto_sp6_S_contig28_8441_1) or (Ecto_sp6_S_contig8_17241_1) or (Ecto_sp6_S_contig2_5808_1) or (Ecto_sp6_S_contig49_13004_1) or (Ecto_sp6_S_contig49_13006_1) or (Ecto_sp6_S_contig167_4745_1)

pinobanksin biosynthesis
1. flavanone lyase (decyclizing) (RXN-7647)
   pinocembrin chalcone -> H+ + (2S)-pinocembrin  (cytosol)
   Genes: (Ecto_sp6_S_contig33_9971_1) or (Ecto_sp6_S_contig33_9973_1 and Ecto_sp6_S_contig33_9972_1) or (Ecto_sp6_S_contig33_9973_1) or (Ecto_sp6_S_contig33_9972_1) or (Ecto_sp6_S_contig33_9973_1 and Ecto_sp6_S_contig33_9971_1 and Ecto_sp6_S_contig33_9972_1) or (Ecto_sp6_S_contig172_5015_1) or (Ecto_sp6_S_contig31_9422_1)

chlorophyll cycle
1. RXN-7674
   chlorophyllide b + phytyl diphosphate + 2 H+ -> chlorophyll b + diphosphate  (cytosol)
   Genes: Ecto_sp6_S_contig45_12469_1
2. chlorophyllide-a:phytyl-diphosphate phytyltransferase (RXN1F-66)
   chlorophyllide a + phytyl diphosphate + H+ <-> chlorophyll a + diphosphate  (cytosol)
   Genes: Ecto_sp6_S_contig45_12469_1

phytol salvage pathway
1. CTP:phytol O-phosphotransferase (RXN-7683)
   phytol + CTP -> H+ + phytyl monophosphate + CDP  (cytosol)
   Genes: Ecto_sp6_S_contig83_17521_1 and Ecto_sp6_S_contig309_9355_1

L-ascorbate biosynthesis II (L-gulose pathway)
1. rxn07487 (RXN-7771)
   GDP-α-D-mannose -> GDP-β-L-gulose  (cytosol)
   Genes: (Ecto_sp6_S_contig68_15741_1) or (Ecto_sp6_S_contig33_9940_1)

extended VTC2 cycle
1. GDPmannose 3,5-epimerase (RXN-7772)
   GDP-α-D-mannose -> GDP-β-L-galactose  (cytosol)
   Genes: (Ecto_sp6_S_contig68_15741_1) or (Ecto_sp6_S_contig33_9940_1)
2. RXN4FS-13
   GDP-β-L-galactose + α-D-glucopyranose 1-phosphate -> GDP-α-D-glucose + β-L-galactose 1-phosphate  (cytosol)
   Genes: (Ecto_sp6_S_contig10_415_1 and Ecto_sp6_S_contig10_414_1 and Ecto_sp6_S_contig72_16421_1) or (Ecto_sp6_S_contig10_415_1 and Ecto_sp6_S_contig72_16421_1)

GDP-L-galactose biosynthesis
1. GDPmannose 3,5-epimerase (RXN-7772)
   GDP-α-D-mannose -> GDP-β-L-galactose  (cytosol)
   Genes: (Ecto_sp6_S_contig68_15741_1) or (Ecto_sp6_S_contig33_9940_1)

VTC2 cycle
1. GDPmannose 3,5-epimerase (RXN-7772)
   GDP-α-D-mannose -> GDP-β-L-galactose  (cytosol)
   Genes: (Ecto_sp6_S_contig68_15741_1) or (Ecto_sp6_S_contig33_9940_1)
2. RXN4FS-12
   GDP-β-L-galactose + α-D-mannose 1-phosphate -> GDP-α-D-mannose + β-L-galactose 1-phosphate  (cytosol)
   Genes: (Ecto_sp6_S_contig10_415_1 and Ecto_sp6_S_contig10_414_1 and Ecto_sp6_S_contig72_16421_1) or (Ecto_sp6_S_contig10_415_1 and Ecto_sp6_S_contig72_16421_1)

acyl-[acyl-carrier protein] thioesterase pathway
1. myristoyl-[acyl-carrier-protein] hydrolase (RXN-7902)
   a fatty acyl-[acyl-carrier protein] + H2O -> a fatty acid + a soluble [acyl-carrier protein] + H+  (cytosol)
   Genes: (Ecto_sp6_S_contig43_12242_1) or (Ecto_sp6_S_contig78_16844_1) or (Ecto_sp6_S_contig19_5505_1) or (Ecto_sp6_S_contig78_16844_1 and Ecto_sp6_S_contig43_12242_1)

long-chain fatty acid activation
1. Palmitate:CoA ligase (AMP-forming) (RXN-7904)
   a long-chain fatty acid + coenzyme A + ATP -> a long-chain fatty acyl-CoA + diphosphate + AMP  (cytosol)
   Genes: (Ecto_sp6_S_contig19_5563_1) or (Ecto_sp6_S_contig27_8135_1) or (Ecto_sp6_S_contig5_13265_1) or (Ecto_sp6_S_contig35_10490_1) or (Ecto_sp6_S_contig49_12998_1) or (Ecto_sp6_S_contig46_12697_1) or (Ecto_sp6_S_contig7_16180_1) or (Ecto_sp6_S_contig5_13268_1) or (Ecto_sp6_S_contig22_6790_1) or (Ecto_sp6_S_contig5_13269_1)

alkane biosynthesis II
1. Palmitate:CoA ligase (AMP-forming) (RXN-7904)
   a long-chain fatty acid + coenzyme A + ATP -> a long-chain fatty acyl-CoA + diphosphate + AMP  (cytosol)
   Genes: (Ecto_sp6_S_contig19_5563_1) or (Ecto_sp6_S_contig27_8135_1) or (Ecto_sp6_S_contig5_13265_1) or (Ecto_sp6_S_contig35_10490_1) or (Ecto_sp6_S_contig49_12998_1) or (Ecto_sp6_S_contig46_12697_1) or (Ecto_sp6_S_contig7_16180_1) or (Ecto_sp6_S_contig5_13268_1) or (Ecto_sp6_S_contig22_6790_1) or (Ecto_sp6_S_contig5_13269_1)

capsanthin and capsorubin biosynthesis
1. violaxanthin-capsorubin isomerase (ketone-forming) (RXN-7946)
   violaxanthin -> capsorubin  (cytosol)
   Genes: (Ecto_sp6_S_contig22_6912_1) or (Ecto_sp6_S_contig35_10401_1)
2. antheraxanthin-capsanthin isomerase (ketone-forming) (RXN-7947)
   antheraxanthin -> capsanthin  (cytosol)
   Genes: (Ecto_sp6_S_contig22_6912_1) or (Ecto_sp6_S_contig35_10401_1)

lactucaxanthin biosynthesis
1. rxn07631 (RXN-8028)
   δ-carotene -> ε-carotene  (cytosol)
   Genes: Ecto_sp6_S_contig35_10401_1

cardiolipin and phosphatidylethanolamine biosynthesis (Xanthomonas)
1. RXN-8141
   a CDP-diacylglycerol + a phosphatidylglycerol -> a cardiolipin + CMP + H+  (cytosol)
   Genes: Ecto_sp6_S_contig23_7208_1

L-lysine degradation VI
1. 2-Aminoadipate 6-semialdehyde (RXN-8173)
   (S)-2-amino-6-oxohexanoate <-> 1-piperideine 6-carboxylate + H2O + H+  (cytosol)

L-lysine degradation VIII
1. 2-Aminoadipate 6-semialdehyde (RXN-8173)
   (S)-2-amino-6-oxohexanoate <-> 1-piperideine 6-carboxylate + H2O + H+  (cytosol)

L-lysine degradation IX
1. 2-Aminoadipate 6-semialdehyde (RXN-8173)
   (S)-2-amino-6-oxohexanoate <-> 1-piperideine 6-carboxylate + H2O + H+  (cytosol)

L-lysine degradation III
1. RXN-8182
   glutarate semialdehyde + NADP+ + H2O -> glutarate + NADPH + 2 H+  (cytosol)
   Genes: (Ecto_sp6_S_contig68_15735_1) or (Ecto_sp6_S_contig87_17801_1)

L-lysine degradation IV
1. RXN-8182
   glutarate semialdehyde + NADP+ + H2O -> glutarate + NADPH + 2 H+  (cytosol)
   Genes: (Ecto_sp6_S_contig68_15735_1) or (Ecto_sp6_S_contig87_17801_1)

L-lysine degradation I
1. RXN-8182
   glutarate semialdehyde + NADP+ + H2O -> glutarate + NADPH + 2 H+  (cytosol)
   Genes: (Ecto_sp6_S_contig68_15735_1) or (Ecto_sp6_S_contig87_17801_1)